filtered-Reactions.tbl (DriesClose/Validation-PaRMMoSaHN): L-ornithine biosynthesis II
Organism: an organism or community that the file does not name
3 reactions and 2 genes.

reaction | equation | compartment | EC | gene rule | PMID
ATP:L-glutamate 5-phosphotransferase | ATP + L-Glutamate <-> ADP + L-Glutamyl 5-phosphate | cytosol | 2.7.2.11 | BCPNCO_16630 | -
L-glutamate-5-semialdehyde:NADP+ 5-oxidoreductase (phosphorylating) | H+ + NADPH + L-Glutamyl 5-phosphate -> Phosphate + NADP + L-Glutamate5-semialdehyde | cytosol | 1.2.1.41 | BCPNCO_16635 | -
(S)-4-Amino-5-oxopentanoate:NADP+ 5-oxidoreductase | NADPH + L-Glutamyl 1-phosphate -> Phosphate + NADP + L-Glutamate1-semialdehyde | cytosol | 1.2.1.41 | BCPNCO_16635 | -

Genes: BCPNCO_16630, BCPNCO_16635